Result_Y_pestis_iPC815 (ankueken/SCC): Pyruvate Metabolism
Organism: an organism or community that the file does not name
9 reactions and 12 genes.

- Oxaloacetate + H+ → pyruvate + CO2 in the cytosol. oxaloacetate decarboxylase (EC 1.1.1.38, 1.1.1.40, 4.1.1.3), encoded by YPO2067.
- CoA + pyruvate → Acetyl-CoA + Formate in the cytosol. pyruvate formate lyase (EC 2.3.1.54), encoded by YPO2705 or (YPO1383 and YPO1381).
- CoA + NAD+ + acetaldehyde ⇌ Acetyl-CoA + NADH + H+ in the cytosol. acetaldehyde dehydrogenase (acetylating) (EC 1.2.1.10), encoded by YPO2180.
- Phosphate + Acetyl-CoA ⇌ Acetyl phosphate + CoA in the cytosol. phosphotransacetylase (EC 2.3.1.8), encoded by YPO2567.
- ATP + Acetate ⇌ Acetyl phosphate + ADP in the cytosol. acetate kinase (EC 2.7.2.1, 2.7.2.15), encoded by YPO2566 or YPO1775.
- D-Lactate + NAD+ ⇌ pyruvate + NADH + H+ in the cytosol. D-lactate dehydrogenase (EC 1.1.1.28), encoded by YPO1177 or YPO2329.
- L-Lactate + NAD+ ⇌ pyruvate + NADH + H+ in the cytosol. L-lactate dehydrogenase (EC 1.1.1.27), no gene assigned.
- Ethanol + NAD+ ⇌ acetaldehyde + NADH + H+ in the cytosol. alcohol dehydrogenase (ethanol) (EC 1.1.1.1, 1.1.1.71), encoded by YPO1502 or YPO2180.
- ATP + CoA + Acetate → Acetyl-CoA + Diphosphate + AMP in the cytosol. acetyl-CoA synthetase (EC 6.2.1.1), encoded by YPO0253.

Genes: YPO2180, YPO2567, YPO2067, YPO2705, YPO1383, YPO1381, YPO2566, YPO1775, YPO1502, YPO0253, YPO1177, YPO2329